One subsystem of Path2Models BMID000000140977, a genome-scale metabolic model of Mycobacterium avium (strain 104): 2 reactions and 2 genes.
The model assigns no subsystems; reactions are grouped by the KEGG pathway of their KEGG reaction, so a group may be only a fragment of its pathway. Arrows are two-way because the pipeline did not curate directions.

1. 1-Acyl-glycerone-3-phosphate:long-chain-alcohol O-3-phospho-2-oxopropanyltransferase, EC 2.5.1.26
   1-acylglycerone 3-phosphate + fatty alcohol <=> Long-chain acid anion + O-alkylglycerone phosphate  (intracellular)
   Genes: MAV_2186

2. R07385, EC 3.1.4.4
   H(+) + 1-(alk-1-enyl)-2-acyl-sn-glycero-3-phosphoethanolamine + H2O <=> ethanolamine + 2-Acyl-1-(1-alkenyl)-sn-glycero-3-phosphate  (intracellular)
   Genes: MAV_3989

Subsystem: Ether lipid metabolism